One subsystem of Path2Models BMID000000140350, a genome-scale metabolic model of Clavibacter michiganensis subsp. michiganensis (strain NCPPB 382): 4 reactions and 4 genes.
The model assigns no subsystems; reactions are grouped by the KEGG pathway of their KEGG reaction, so a group may be only a fragment of its pathway. Arrows are two-way because the pipeline did not curate directions.

1. dTDP-6-deoxy-L-talose:NADP+ 4-oxidoreductase, EC 1.1.1.133, 1.1.1.134
   H(+) + dTDP-4-dehydro-6-deoxy-L-mannose(2-) + NADPH ⇌ NADP(+) + dTDP-6-deoxy-beta-L-mannose  (intracellular)
   Genes: CMM_1009

2. dTDP-4-dehydro-6-deoxy-D-glucose 3,5-epimerase, EC 5.1.3.13
   dTDP-4-dehydro-6-deoxy-L-mannose(2-) ⇌ dTDP-4-dehydro-6-deoxy-alpha-D-glucose  (intracellular)
   Genes: CMM_1012

3. dTDPglucose 4,6-hydro-lyase, EC 4.2.1.46
   H2O + dTDP-4-dehydro-6-deoxy-alpha-D-glucose ⇌ dTDP-alpha-D-glucose  (intracellular)
   Genes: CMM_1010

4. dTTP:alpha-D-glucose-1-phosphate thymidylyltransferase, EC 2.7.7.24, 2.7.7.33
   H(+) + diphosphate(3-) + dTDP-alpha-D-glucose ⇌ H(+) + dTTP(3-) + alpha-D-glucose 1-phosphate(2-)  (intracellular)
   Genes: CMM_1013

Genes: CMM_1009, CMM_1012, CMM_1010, CMM_1013

Subsystem: Polyketide sugar unit biosynthesis